A KEGG organism pathway
Organism: Aeromonas hydrophila subsp. hydrophila AL09-71 (Prokaryotes > Bacteria > other Gammaproteobacteria > Aeromonas)
Derived from the reference map by orthology, which does not show that the pathway is active here.

Reaction sequence 1:
1) UDP-glucose => UDP-glucuronate. UDP-glucose + H2O + 2 NAD+ <=> UDP-glucuronate + 2 NADH + 2 H+ (R00286, EC 1.1.1.22). Catalysed by UDPglucose 6-dehydrogenase: V428_05525.
2) UDP-glucuronate => UDP-L-Ara4O. UDP-glucuronate + NAD+ <=> UDP-L-Ara4O + CO2 + NADH + H+ (R07658, EC 1.1.1.305). Catalysed by UDP-4-amino-4-deoxy-L-arabinose formyltransferase / UDP-glucuronic acid dehydrogenase (UDP-4-keto-hexauronic acid decarboxylating): V428_05510.
3) UDP-L-Ara4O => UDP-L-Ara4N. UDP-L-Ara4O + L-Glutamate <=> UDP-L-Ara4N + 2-Oxoglutarate (R07659, EC 2.6.1.87). Catalysed by UDP-4-amino-4-deoxy-L-arabinose-oxoglutarate aminotransferase: V428_05520.
4) UDP-L-Ara4N => UDP-L-Ara4FN. 10-Formyltetrahydrofolate + UDP-L-Ara4N <=> Tetrahydrofolate + UDP-L-Ara4FN (R07660, EC 2.1.2.13). Catalysed by UDP-4-amino-4-deoxy-L-arabinose formyltransferase / UDP-glucuronic acid dehydrogenase (UDP-4-keto-hexauronic acid decarboxylating): V428_05510.
5) UDP-L-Ara4FN => Undecaprenyl phosphate alpha-L-Ara4FN. UDP-L-Ara4FN + di-trans,poly-cis-Undecaprenyl phosphate <=> Undecaprenyl phosphate alpha-L-Ara4FN + UDP (R07661, EC 2.4.2.53). Catalysed by undecaprenyl-phosphate 4-deoxy-4-formamido-L-arabinose transferase: V428_05515.
6) Undecaprenyl phosphate alpha-L-Ara4FN => Undecaprenyl phosphate alpha-L-Ara4N. Undecaprenyl phosphate alpha-L-Ara4FN + H2O <=> Undecaprenyl phosphate alpha-L-Ara4N + Formate (R07662, EC 3.5.1.-). Catalysed by undecaprenyl phosphate-alpha-L-ara4FN deformylase: V428_05505.

Reaction sequence 2:
1) Sedoheptulose 7-phosphate <=> D-glycero-beta-D-manno-Heptose 7-phosphate (R05645, EC 5.3.1.28). Catalysed by D-sedoheptulose 7-phosphate isomerase: gmhA (V428_08940).
2) D-glycero-beta-D-manno-Heptose 7-phosphate => D-glycero-beta-D-manno-Heptose 1,7-bisphosphate. ATP + D-glycero-beta-D-manno-Heptose 7-phosphate <=> ADP + D-glycero-beta-D-manno-Heptose 1,7-bisphosphate (R05646, EC 2.7.1.167). Catalysed by D-beta-D-heptose 7-phosphate kinase / D-beta-D-heptose 1-phosphate adenosyltransferase: V428_20855.
3) D-glycero-beta-D-manno-Heptose 1,7-bisphosphate => D-glycero-beta-D-manno-Heptose 1-phosphate. D-glycero-beta-D-manno-Heptose 1,7-bisphosphate + H2O <=> D-glycero-beta-D-manno-Heptose 1-phosphate + Orthophosphate (R05647, EC 3.1.3.82). Catalysed by D-glycero-D-manno-heptose 1,7-bisphosphate phosphatase: V428_22130.
4) D-glycero-beta-D-manno-Heptose 1-phosphate => ADP-D-glycero-beta-D-manno-heptose. ATP + D-glycero-beta-D-manno-Heptose 1-phosphate <=> Diphosphate + ADP-D-glycero-beta-D-manno-heptose (R05644, EC 2.7.7.70). Catalysed by D-beta-D-heptose 7-phosphate kinase / D-beta-D-heptose 1-phosphate adenosyltransferase: V428_20855.
5) ADP-D-glycero-beta-D-manno-heptose <=> ADP-L-glycero-beta-D-manno-heptose (R05176, EC 5.1.3.20). Catalysed by ADP-L-glycero-D-manno-heptose 6-epimerase: V428_23030.

Reaction sequence 3:
1) D-Ribulose 5-phosphate <=> D-Arabinose 5-phosphate. D-Arabinose 5-phosphate <=> D-Ribulose 5-phosphate (R01530, EC 5.3.1.13). Catalysed by arabinose-5-phosphate isomerase: V428_21670.
2) D-Arabinose 5-phosphate => 3-Deoxy-D-manno-octulosonate 8-phosphate. 3-Deoxy-D-manno-octulosonate 8-phosphate + Orthophosphate <=> Phosphoenolpyruvate + D-Arabinose 5-phosphate + H2O (R03254, EC 2.5.1.55). Catalysed by 2-dehydro-3-deoxyphosphooctonate aldolase (KDO 8-P synthase): V428_17530.
3) 3-Deoxy-D-manno-octulosonate 8-phosphate => 3-Deoxy-D-manno-octulosonate. 3-Deoxy-D-manno-octulosonate 8-phosphate + H2O <=> 3-Deoxy-D-manno-octulosonate + Orthophosphate (R03350, EC 3.1.3.45). Catalysed by 3-deoxy-D-manno-octulosonate 8-phosphate phosphatase (KDO 8-P phosphatase): V428_21665.
4) 3-Deoxy-D-manno-octulosonate => CMP-3-deoxy-D-manno-octulosonate. CTP + 3-Deoxy-D-manno-octulosonate <=> Diphosphate + CMP-3-deoxy-D-manno-octulosonate (R03351, EC 2.7.7.38). Catalysed by 3-deoxy-manno-octulosonate cytidylyltransferase (CMP-KDO synthetase): V428_15365.

Reaction sequence 4:
1) GDP-mannose => GDP-4-dehydro-6-deoxy-D-mannose. GDP-mannose <=> GDP-4-dehydro-6-deoxy-D-mannose + H2O (R00888, EC 4.2.1.47). Catalysed by GDPmannose 4,6-dehydratase: V428_16060.
2) GDP-4-dehydro-6-deoxy-D-mannose => GDP-L-fucose. GDP-L-fucose + NADP+ <=> GDP-4-dehydro-6-deoxy-D-mannose + NADPH + H+ (R05692, EC 1.1.1.271). Catalysed by GDP-L-fucose synthase: V428_16055.

Reaction sequence 5 (genes listed for only part of it):
1) D-Glucose 1-phosphate => dTDP-glucose. dTTP + D-Glucose 1-phosphate <=> Diphosphate + dTDP-glucose (R02328, EC 2.7.7.24). Catalysed by glucose-1-phosphate thymidylyltransferase: V428_16020.
2) dTDP-glucose => dTDP-4-oxo-6-deoxy-D-glucose. dTDP-glucose <=> dTDP-4-oxo-6-deoxy-D-glucose + H2O (R06513, EC 4.2.1.46). Catalysed by dTDP-glucose 4,6-dehydratase: V428_16095.
3) dTDP-4-oxo-6-deoxy-D-glucose => dTDP-4-dehydro-beta-L-rhamnose. Reaction R06514. No gene is listed for this step.
4) dTDP-4-dehydro-beta-L-rhamnose => dTDP-L-rhamnose. dTDP-L-rhamnose + NADP+ <=> dTDP-4-dehydro-beta-L-rhamnose + NADPH + H+ (R02777, EC 1.1.1.133). Catalysed by dTDP-4-dehydrorhamnose reductase: V428_16025.

Reaction sequence 6 (genes listed for only part of it):
1) Sedoheptulose 7-phosphate <=> D-glycero-alpha-D-manno-Heptose 7-phosphate (R09769, EC 5.3.1.28). Catalysed by D-sedoheptulose 7-phosphate isomerase: gmhA.
2) D-glycero-alpha-D-manno-Heptose 7-phosphate => D-glycero-alpha-D-manno-Heptose 1,7-bisphosphate. Reaction R09770. No gene is listed for this step.
3) D-glycero-alpha-D-manno-Heptose 1,7-bisphosphate => D-glycero-alpha-D-manno-Heptose 1-phosphate. D-glycero-alpha-D-manno-Heptose 1,7-bisphosphate + H2O <=> D-glycero-alpha-D-manno-Heptose 1-phosphate + Orthophosphate (R09771, EC 3.1.3.83). Catalysed by D-glycero-D-manno-heptose 1,7-bisphosphate phosphatase: V428_22130.
4) D-glycero-alpha-D-manno-Heptose 1-phosphate => GDP-D-glycero-alpha-D-manno-heptose. Reaction R09772. No gene is listed for this step.

Further reactions:
- UDP-N-acetyl-alpha-D-glucosamine => UDP-2-acetamido-2,6-dideoxy-beta-L-arabino-hexos-4-ulose. UDP-N-acetyl-alpha-D-glucosamine <=> UDP-2-acetamido-2,6-dideoxy-beta-L-arabino-hexos-4-ulose + H2O (R09697, EC 4.2.1.115). Catalysed by UDP-N-acetylglucosamine 4,6-dehydratase: V428_09700.
- N-Acetyl-D-mannosamine => N-Acetyl-D-mannosamine 6-phosphate. ATP + N-Acetyl-D-mannosamine <=> ADP + N-Acetyl-D-mannosamine 6-phosphate (R02705, EC 2.7.1.60). Catalysed by N-acylmannosamine kinase: V428_07380.
- D-Mannose 1-phosphate <=> GDP-mannose. GTP + D-Mannose 1-phosphate <=> Diphosphate + GDP-mannose (R00885, EC 2.7.7.13). Catalysed by mannose-1-phosphate guanylyltransferase: cpsB (V428_16045).
- N-Acetylneuraminate => N-Acetyl-D-mannosamine. N-Acetylneuraminate <=> N-Acetyl-D-mannosamine + Pyruvate (R01811, EC 4.1.3.3). Catalysed by N-acetylneuraminate lyase: V428_07365.
- D-Glucose 1-phosphate <=> UDP-glucose. UTP + D-Glucose 1-phosphate <=> Diphosphate + UDP-glucose (R00289, EC 2.7.7.9). Catalysed by UTP--glucose-1-phosphate uridylyltransferase: V428_19275.
- N-Acetyl-alpha-D-glucosamine 1-phosphate => UDP-N-acetyl-alpha-D-glucosamine. UTP + N-Acetyl-alpha-D-glucosamine 1-phosphate <=> Diphosphate + UDP-N-acetyl-alpha-D-glucosamine (R00416, EC 2.7.7.23). Catalysed by bifunctional UDP-N-acetylglucosamine pyrophosphorylase / glucosamine-1-phosphate N-acetyltransferase: glmU (V428_23170).

The pathway described above: O-Antigen nucleotide sugar biosynthesis - Aeromonas hydrophila subsp. hydrophila AL09-71
KEGG pathway ahr00541
Class: Metabolism > Glycan biosynthesis and metabolism

Modules complete in this genome:
- CMP-KDO biosynthesis, ribulose-5P => CMP-KDO (M00063)
- ADP-LDmanHep biosynthesis, sedoheptulose-7P => ADP-LDmanHep (M00064)
- Und-P-alpha-L-Ara4N biosynthesis, UDP-Glc => UDP-L-Ara4FN => Und-P-alpha-L-Ara4N (M00761)
- GDP-L-Fuc biosynthesis, GDP-Man => GDP-L-Fuc (M01016)
